Anthocyanin biosynthesis in Ligilactobacillus aviarius
Subsystem of Lactobacillus aviarius strain UMNLAv5 (Tjmoutinho/Lactobacillus), a genome-scale metabolic model of Ligilactobacillus aviarius. It holds 6 reactions and 1 gene.
The model file names no subsystems; reactions are grouped by the subsystem or pathway that their identifiers have in BiGG, VMH, KEGG or MetaCyc, so a group may be only a fragment of its pathway.

reaction | equation | compartment | EC | gene rule | PMID
rxn07670_c: hydroxycinnamoyl-CoA:anthocyanidin 3,5-diglucoside 5-O-glucoside-6'''-O-hydroxycinnamoyltransferase | 4-Coumaroyl-CoA + Pelargonin <-> CoA + Pelargonidin 3-O-beta-D-glucoside 5-O-(6-coumaroyl-beta-D-glucoside) | cytosol | 2.3.1.153 | 1606__SBML_DOT2SBML_DOT__peg_._829 | -
rxn07721_c: hydroxycinnamoyl-CoA:anthocyanidin 3,5-diglucoside 5-O-glucoside-6'''-O-hydroxycinnamoyltransferase | Caffeoyl-CoA + Cyanin <-> CoA + Cyanidin 3-glucoside 5-caffeoylglucoside | cytosol | 2.3.1.153 | 1606__SBML_DOT2SBML_DOT__peg_._829 | -
rxn07734_c: hydroxycinnamoyl-CoA:anthocyanidin 3,5-diglucoside 5-O-glucoside-6'''-O-hydroxycinnamoyltransferase | Caffeoyl-CoA + Delphin <-> CoA + Delphinidin 3-glucoside 5-caffoyl-glucoside | cytosol | 2.3.1.153 | 1606__SBML_DOT2SBML_DOT__peg_._829 | -
rxn07673_c: hydroxycinnamoyl-CoA:anthocyanidin 3,5-diglucoside 5-O-glucoside-6'''-O-hydroxycinnamoyltransferase | 4-Coumaroyl-CoA + Delphin <-> CoA + Delphinidin 3-O-beta-D-glucoside 5-O-(6-coumaroyl-beta-D-glucoside) | cytosol | 2.3.1.153 | 1606__SBML_DOT2SBML_DOT__peg_._829 | -
rxn07720_c: hydroxycinnamoyl-CoA:anthocyanidin 3,5-diglucoside 5-O-glucoside-6'''-O-hydroxycinnamoyltransferase | Caffeoyl-CoA + Pelargonin <-> CoA + Pelargonidin 3-glucoside 5-caffeoylglucoside | cytosol | 2.3.1.153 | 1606__SBML_DOT2SBML_DOT__peg_._829 | -
rxn07672_c: hydroxycinnamoyl-CoA:anthocyanidin 3,5-diglucoside 5-O-glucoside-6'''-O-hydroxycinnamoyltransferase | 4-Coumaroyl-CoA + Cyanin <-> CoA + Cyanidin 3-O-beta-D-glucoside 5-O-(6-coumaroyl-beta-D-glucoside) | cytosol | 2.3.1.153 | 1606__SBML_DOT2SBML_DOT__peg_._829 | -